Cysteine Metabolism in an organism or community that the file does not name
Subsystem of P2_B6 (Mvgnu/glyclact), a genome-scale metabolic model of an organism or community that the file does not name. It holds 15 reactions and 18 genes.
The model file names no subsystems; reactions are grouped by the subsystem or pathway that their identifiers have in BiGG, VMH, KEGG or MetaCyc, so a group may be only a fragment of its pathway.

1. 3-sulfino-alanine transaminase (irreversible) (3SALATAi), EC 2.6.1.1
   3-Sulfino-L-alanine + 2-Oxoglutarate + H+ <-> 3-Sulfinopyruvate + L-Glutamate  (cytosol)

2. Alanyl aminopeptidase (cys-gly) (AMPTASECG), EC 3.4.11.1, 3.4.11.2, 3.4.11.23, 3.4.13.-, 3.4.13.18
   Cys Gly + H2O -> L-Cysteine + Glycine  (cytosol)
   Genes: PPNIJLAK_01019 or PPNIJLAK_01613 or PPNIJLAK_01863 or PPNIJLAK_03097 or (PPNIJLAK_00199 and PPNIJLAK_01019 and PPNIJLAK_03108 and PPNIJLAK_03246)

3. Cysteine Desulfhydrase (CYSDS), EC 4.4.1.1, 4.4.1.28, 4.4.1.8
   L-Cysteine + H2O -> Hydrogen sulfide + Ammonium + Pyruvate  (cytosol)
   Genes: PPNIJLAK_00648

4. Cysteine synthase (CYSS), EC 2.5.1.47, 2.5.1.65
   O-Acetyl-L-serine + Hydrogen sulfide -> Acetate + L-Cysteine + H+  (cytosol)
   Genes: PPNIJLAK_00187 or PPNIJLAK_01477

5. Cysteine transaminase (CYSTA), EC 2.6.1.1, 2.6.1.3
   2-Oxoglutarate + L-Cysteine -> L-Glutamate + Mercaptopyruvate  (cytosol)
   Genes: PPNIJLAK_02007

6. 3-mercaptopyruvate sulfurtransferase (MCPST), EC 2.8.1.2
   Hydrogen cyanide + Mercaptopyruvate -> H+ + Pyruvate + Thiocyanate  (cytosol)
   Genes: PPNIJLAK_01471

7. Cysteine synthase (CYSS_2), EC 2.5.1.47, 2.5.1.65
   O-Acetyl-L-serine + Hydrogen sulfide -> Acetate + L-Cysteine + H+  (cytosol)
   Genes: PPNIJLAK_00187

8. ASPA2
   3-Sulfino-L-alanine + 2-Oxoglutarate + H+ -> 3-Sulfinopyruvate + L-Glutamate  (cytosol)
   Genes: PPNIJLAK_02007

9. D-cysteine desulfhydrase (CYSDDS), EC 4.4.1.15
   D-Cysteine + H2O -> Hydrogen sulfide + Ammonium + Pyruvate  (cytosol)
   Genes: PPNIJLAK_00648

10. Phosphoadenylyl-sulfate reductase (thioredoxin) (PAPSR), EC 1.8.4.8
   3'-Phosphoadenylyl sulfate + Reduced thioredoxin -> 2 H+ + Adenosine 3',5'-bisphosphate + Sulfite + Oxidized thioredoxin  (cytosol)
   Genes: PPNIJLAK_01213 or PPNIJLAK_01820 or PPNIJLAK_03579

11. Sulfite reductase (NADPH2) (SULR), EC 1.8.1.2
   5 H+ + 3 Nicotinamide adenine dinucleotide phosphate - reduced + Sulfite -> 3 H2O + Hydrogen sulfide + 3 Nicotinamide adenine dinucleotide phosphate  (cytosol)
   Genes: PPNIJLAK_00340 or PPNIJLAK_02068

12. Serine O-acetyltransferase (SERAT), EC 2.3.1.30
   Acetyl-CoA + L-Serine <-> O-Acetyl-L-serine + Coenzyme A  (cytosol)
   Genes: PPNIJLAK_00188

13. Cysteine synthase  Thiosulfate (AHSERL4), EC 2.5.1.47, 2.5.1.49, 4.2.99.8
   O-Acetyl-L-serine + Reduced thioredoxin + Thiosulfate -> Acetate + L-Cysteine + H+ + Sulfite + Oxidized thioredoxin  (cytosol)
   Genes: PPNIJLAK_00187

14. O-acetyl-L-serine sulfhydrylase (SLCYSS), EC 2.5.1.47
   O-Acetyl-L-serine + Thiosulfate -> Acetate + S-Sulfo-L-cysteine  (cytosol)
   Genes: PPNIJLAK_00187

15. S-sulfo-L-cysteine sulfite lyase (SCYSSL)
   2 Reduced glutathione + S-Sulfo-L-cysteine -> L-Cysteine + Oxidized glutathione + H+ + Sulfite  (cytosol)